# Cardiolipin Biosynthesis CL(i-15:0/i-19:0/i-20:0/22:0) (PW613218)

Organism: Bos taurus
Category: Metabolic
Propagated by homology from PW496330

## Summary
Cardiolipin (CL) is an important component of the inner mitochondrial membrane where it constitutes about 20% of the total lipid composition. It is essential for the optimal function of numerous enzymes that are involved in mitochondrial energy metabolism (Wikipedia). Cardiolipin biosynthesis occurs mainly in the mitochondria, but there also exists an alternative synthesis route for CDP-diacylglycerol that takes place in the endoplasmic reticulum. This second route may supplement this pathway. All membrane-localized enzymes are coloured dark green in the image. First, dihydroxyacetone phosphate (or glycerone phosphate) from glycolysis is used by the cytosolic enzyme glycerol-3-phosphate dehydrogenase [NAD(+)] to synthesize sn-glycerol 3-phosphate. Second, the mitochondrial outer membrane enzyme glycerol-3-phosphate acyltransferase esterifies an acyl-group to the sn-1 position of sn-glycerol 3-phosphate to form 1-acyl-sn-glycerol 3-phosphate (lysophosphatidic acid or LPA). Third, the enzyme 1-acyl-sn-glycerol-3-phosphate acyltransferase converts LPA into phosphatidic acid (PA or 1,2-diacyl-sn-glycerol 3-phosphate) by esterifying an acyl-group to the sn-2 position of the glycerol backbone. PA is then transferred to the inner mitochondrial membrane to continue cardiolipin synthesis. Fourth, magnesium-dependent phosphatidate cytidylyltransferase catalyzes the conversion of PA into CDP-diacylglycerol. Fifth, CDP-diacylglycerol--glycerol-3-phosphate 3-phosphatidyltransferase synthesizes phosphatidylglycerophosphate (PGP). Sixth, phosphatidylglycerophosphatase and protein-tyrosine phosphatase dephosphorylates PGP to form phosphatidylglycerol (PG). Last, cardiolipin synthase catalyzes the synthesis of cardiolipin by transferring a phosphatidyl group from a second CDP-diacylglycerol to PG. It requires a divalent metal cation cofactor.

## Reactions among these elements
1. Dihydroxyacetone phosphate + NADH => Glycerol 3-phosphate + NAD; catalysed by Glycerol-3-phosphate dehydrogenase [NAD(+)], cytoplasmic (GPD1)
2. Isopentadecanoyl-CoA + Glycerol 3-phosphate => Coenzyme A + LysoPA(i-15:0/0:0); catalysed by Glycerol-3-phosphate acyltransferase

## Proteins
Glycerol-3-phosphate dehydrogenase [NAD(+)], cytoplasmic (GPD1, Q5EA88); Glycerol-3-phosphate dehydrogenase [NAD(+)], cytoplasmic (GPD1, Q2HJE6); Phosphatidate cytidylyltransferase 2 (CDS2, A0JNC1); CDP-diacylglycerol--glycerol-3-phosphate 3-phosphatidyltransferase, mitochondrial (PGS1, Q2KJ28); Glycerol-3-phosphate acyltransferase; 1-Acyl-sn-glycerol-3-phosphate acyltransferase epsilon; Phosphatidylglycerophosphatase and protein-tyrosine phosphatase 1; Cardiolipin synthase

## Genes in the diagram
GPAM, AGPAT4, PTPMT1, CRLS1

## Metabolites
CDP-DG(i-15:0/i-19:0); Coenzyme A; Cytidine monophosphate; Cytidine triphosphate; Dihydroxyacetone phosphate; Glycerol 3-phosphate; Hydrogen Ion; Isononadecanoyl-CoA; Isopentadecanoyl-CoA; LysoPA(i-15:0/0:0); NAD; NADH; PG(16:0/16:0); Phosphate; Pyrophosphate; Water